2014_5_15_model (marichards/methanococcus): Cysteine and methionine metabolism
Organism: an organism or community that the file does not name
16 reactions and 13 genes.
The model file names no subsystems; reactions are grouped by the subsystem or pathway that their identifiers have in BiGG, VMH, KEGG or MetaCyc, so a group may be only a fragment of its pathway.

reaction | equation | compartment | EC | gene rule | PMID
rxn00952_c0: O-Acetyl-L-homoserine acetate-lyase (adding methanethiol) | O-Acetyl-L-homoserine + H2S → H + Homocysteine + Acetate | cytosol | 2.5.1.49, 4.2.99.10 | mmp0012 | -
rxn03052_c0: 5-Methyltetrahydropteroyltri-L-glutamate:L-homocysteine | Homocysteine + 5-Methyltetrahydropteroyltri-L-glutamate ⇌ L-Methionine + Tetrahydropteroyltri-L-glutamate | cytosol | 2.1.1.14 | mmp0401 | -
rxn00126_c0: ATP:L-methione S-adenosyltransferase | L-Methionine + H2O + ATP → Phosphate + PPi + S-Adenosyl-L-methionine | cytosol | 2.5.1.6 | mmp1640 | -
rxn00127_c0: S-Adenosyl-L-methionine carboxy-lyase | H + S-Adenosyl-L-methionine → CO2 + S-Adenosylmethioninamine | cytosol | 4.1.1.50 | mmp1583 | -
rxn01406_c0: S-Adenosylmethioninamine:putrescine 3-aminopropyltransferase | Putrescine + S-Adenosylmethioninamine → H + 5-Methylthioadenosine + Spermidine | cytosol | 2.5.1.16 | mmp1584 | -
rxn01022_c0: 5'-Methylthioadenosine:orthophosphate | H + Phosphate + 5-Methylthioadenosine ⇌ Adenine + methylthioribose-1-phosphate | cytosol | 2.4.2.28 | mmp0185 | -
rxn03057_c0: 5-Methylthio-5-deoxy-D-ribose-1-phosphate ketol-isomerase | methylthioribose-1-phosphate ⇌ methylthioribulose-1-phosphate | cytosol | 5.3.1.23 | mmp1618 | -
rxn05104_c0: S-Methyl-5-thio-D-ribulose-1-phosphate hydro-lyase | methylthioribulose-1-phosphate → H2O + 2_3-diketo5-methylthio-1-phosphopentane | cytosol | 4.2.1.109 | mmp1187 | -
rxn02061_c0: S-Adenosylmethioninamine:putrescine 3-aminopropyltransferase | H + 5-Methylthioadenosine + Spermine → Spermidine + S-Adenosylmethioninamine | cytosol | 2.5.1.16, 2.5.1.22 | - | -
rxn06077_c0: L-methionine:oxidized-thioredoxin S-oxidoreductase | Oxidized thioredoxin + L-Methionine + H2O ⇌ Reduced thioredoxin + L-Methionine_S-oxide | cytosol | 1.8.4.13, 1.8.4.14 | mmp0848 | -
rxn06078_c0: O-Acetyl-L-homoserine acetate-lyase (adding methanethiol) | O-Acetyl-L-homoserine + H2S2O3 + Reduced thioredoxin → Oxidized thioredoxin + Homocysteine + Sulfite + Acetate | cytosol | - | mmp0012 | -
rxn00141_c0: S-Adenosyl-L-homocysteine hydrolase | H2O + S-Adenosyl-homocysteine ⇌ Homocysteine + Adenosine | cytosol | 3.3.1.1 | mmp0920 | -
rxn00693_c0: 5-Methyltetrahydrofolate:L-homocysteine S-methyltransferase | Homocysteine + 5-Methyltetrahydrofolate → L-Methionine + Tetrahydrofolate | cytosol | 2.1.1.13 | mmp01151 and mmp0829 | -
rxn01304_c0: Succinyl-CoA:L-homoserine O-succinyltransferase | L-Homoserine + Succinyl-CoA → CoA + O-Succinyl-L-homoserine | cytosol | 2.3.1.46 | - | -
rxn05957_c0: O-Succinyl-L-homoserine succinate-lyase (adding cysteine) | H2S + O-Succinyl-L-homoserine → H + Homocysteine + Succinate | cytosol | 2.5.1.-, 2.5.1.48 | mmp0012 | -
rxn05108_c0: 2-keto-4-methylthiobutyrate transamination | L-Glutamate + 4-methylthio_2-oxobutyrate → L-Methionine + 2-Oxoglutarate | cytosol | 2.6.1.5, 2.6.1.57 | mmp1527 | -

Genes: mmp0012, mmp0401, mmp1584, mmp0185, mmp1618, mmp1640, mmp1583, mmp0920, mmp0848, mmp01151, mmp0829, mmp1527, mmp1187